EMBL GEMs Blochmannia endosymbiont of Polyrhachis Hedomyrma turneri 675: Arginine and proline metabolism
Organism: Blochmannia endosymbiont of Polyrhachis Hedomyrma turneri 675
4 reactions and 5 genes.
The model file names no subsystems; reactions are grouped by the subsystem or pathway that their identifiers have in BiGG, VMH, KEGG or MetaCyc, so a group may be only a fragment of its pathway.

reaction | equation | compartment | EC | gene rule | PMID
AGMT: Agmatinase | Agmatine + H2O -> Putrescine + Urea | cytosol | 3.5.3.11 | WP_046288751.1 | -
AMPTASEPG: Aminopeptidase (pro-gly) | H2O + L-Prolinylglycine -> Glycine + L-Proline | cytosol | - | WP_046288595.1 | -
CBPS: Carbamoyl-phosphate synthase (glutamine-hydrolysing) | 2 ATP + L-Glutamine + H2O + Bicarbonate -> 2 ADP + Carbamoyl phosphate + L-Glutamate + 2 H+ + Phosphate | cytosol | 6.3.5.5 | WP_046288654.1 or WP_046288655.1 or (WP_046288654.1 and WP_046288655.1) | -
OCBT: Ornithine carbamoyltransferase | Carbamoyl phosphate + Ornithine <-> L-Citrulline + H+ + Phosphate | cytosol | 2.1.3.3 | WP_046288593.1 | -

Genes: WP_046288751.1, WP_046288595.1, WP_046288654.1, WP_046288655.1, WP_046288593.1